LF_bin_28_pep (JianfengLiu1/Biohydrogen_GEMs_iMeta): Glycine, serine and threonine metabolism
Organism: an organism or community that the file does not name
3 reactions and 3 genes.
The model file names no subsystems; reactions are grouped by the subsystem or pathway that their identifiers have in BiGG, VMH, KEGG or MetaCyc, so a group may be only a fragment of its pathway.

reaction | equation | compartment | EC | gene rule | PMID
GCCa: Glycine-cleavage complex | Glycine + H+ + Lipoylprotein S2X → S Aminomethyldihydrolipoylprotein CH6NS2X + CO2 | cytosol | 1.4.4.2 | LF_bin_28_GM000922 or LF_bin_28_GM001038 | -
SERDA | L-Serine → 2-aminoprop-2-enoate + H2O + H+ | cytosol | - | LF_bin_28_GM000289 | -
APDH | 2-aminoprop-2-enoate + H2O + H+ → Ammonium + Pyruvate | cytosol | - | - | -

Genes: LF_bin_28_GM000922, LF_bin_28_GM001038, LF_bin_28_GM000289